16bestgem Thalassiosira pseudonana: L-ascorbate biosynthesis I (L-galactose pathway)
Organism: Thalassiosira pseudonana
4 reactions and 10 genes.

reaction | equation | compartment | EC | gene rule | PMID
GDPmannose 3,5-epimerase | GDP-α-D-mannose -> GDP-β-L-galactose | cytosol | - | (THAPSDRAFT_26470) or (THAPSDRAFT_41548) | -
RXNQT-4142 | H2O + β-L-galactose 1-phosphate -> L-galactopyranose + phosphate | cytosol | - | (THAPSDRAFT_17302 and THAPSDRAFT_31846) or (THAPSDRAFT_263776) or (THAPS_17443) or (THAPS_23379) | -
rxn07490 | L-galactopyranose + NAD+ -> H+ + L-galactono-1,4-lactone + NADH | cytosol | - | THAPSDRAFT_16612 | -
probable glactonolatone dehydrogenase | L-galactono-1,4-lactone + 2 an oxidized c-type cytochrome -> L-ascorbate + 2 a reduced c-type cytochrome + 3 H+ | cytosol | - | (THAPSDRAFT_268544) or (THAPSDRAFT_264364) | -

Genes: THAPSDRAFT_268544, THAPSDRAFT_264364, THAPSDRAFT_16612, THAPSDRAFT_26470, THAPSDRAFT_41548, THAPSDRAFT_17302, THAPSDRAFT_31846, THAPSDRAFT_263776, THAPS_17443, THAPS_23379